KBase model GCF_001028625.1: Carotenoid biosynthesis
Organism: Pelagerythrobacter marensis
3 reactions and 1 gene.
The model file names no subsystems; reactions are grouped by the subsystem or pathway that their identifiers have in BiGG, VMH, KEGG or MetaCyc, so a group may be only a fragment of its pathway.

1. Geranylgeranyl-diphosphate:geranylgeranyl-diphosphate geranylgeranyltransferase, EC 2.5.1.32, 2.5.1.99
   2 Geranylgeranyl diphosphate -> PPi + H+ + Prephytoene diphosphate  (cytosol)
   Genes: AM2010_RS00780

2. prephytoene diphosphate:geranylgeranyl-diphosphate geranylgeranyltransferase, EC 2.5.1.32
   Prephytoene diphosphate -> PPi + H+ + 15-cis-Phytoene  (cytosol)
   Genes: AM2010_RS00780

3. prephytoene diphosphate:geranylgeranyl-diphosphate geranylgeranyltransferase, EC 2.5.1.32
   Prephytoene diphosphate -> PPi + H+ + Phytoene  (cytosol)
   Genes: AM2010_RS00780